# Nucleotide metabolism - Caldicellulosiruptor morganii
KEGG pathway cmor01232
Organism: Caldicellulosiruptor morganii (Prokaryotes > Bacteria > other Bacillota > Caldicellulosiruptor)
The steps and any description are KEGG's general ones. This genome's genes are matched to them by orthology.
Class: Pathway map

Guanine ribonucleotide biosynthesis, IMP => GDP,GTP (module M00050, partly present):
(1) IMP => Xanthosine 5'-phosphate. IMP + NAD+ + H2O <=> Xanthosine 5'-phosphate + NADH + H+ (R01130, EC 1.1.1.205). Catalysed by IMP dehydrogenase: guaB (OTK00_001485).
(2) Xanthosine 5'-phosphate => GMP. ATP + Xanthosine 5'-phosphate + Ammonia <=> AMP + Diphosphate + GMP (R01230, EC 6.3.5.2). Catalysed by GMP synthase (glutamine-hydrolysing): guaA (OTK00_001124). Alternatively: ATP + Xanthosine 5'-phosphate + L-Glutamine + H2O <=> AMP + Diphosphate + GMP + L-Glutamate (R01231, EC 6.3.5.2). Catalysed by GMP synthase (glutamine-hydrolysing): guaA.
(3) GMP <=> GDP. ATP + GMP <=> ADP + GDP (R00332, EC 2.7.4.8). Catalysed by guanylate kinase: gmk (OTK00_001017).
(4) GDP <=> GTP. Reaction R00330. No gene is listed for this step.

Adenine ribonucleotide biosynthesis, IMP => ADP,ATP (module M00049, partly present):
(1) IMP => N6-(1,2-Dicarboxyethyl)-AMP. GTP + IMP + L-Aspartate <=> GDP + Orthophosphate + N6-(1,2-Dicarboxyethyl)-AMP (R01135, EC 6.3.4.4). Catalysed by adenylosuccinate synthase: OTK00_002392.
(2) N6-(1,2-Dicarboxyethyl)-AMP => AMP. N6-(1,2-Dicarboxyethyl)-AMP <=> Fumarate + AMP (R01083, EC 4.3.2.2). Catalysed by adenylosuccinate lyase: purB (OTK00_001582).
(3) AMP <=> ADP. ATP + AMP <=> 2 ADP (R00127, EC 2.7.4.3). Catalysed by adenylate kinase: OTK00_000881.
(4) ADP <=> ATP. Reaction R00331. No gene is listed for this step.

Pyrimidine ribonucleotide biosynthesis, UMP => UDP/UTP,CDP/CTP (module M00052, partly present):
(1) UMP <=> UDP. ATP + UMP <=> ADP + UDP (R00158, EC 2.7.4.22). Catalysed by uridylate kinase: pyrH (OTK00_000802).
(2) UDP <=> UTP. Reaction R00156. No gene is listed for this step.
(3) UTP => CTP. ATP + UTP + Ammonia <=> ADP + Orthophosphate + CTP (R00571, EC 6.3.4.2). Catalysed by CTP synthase: OTK00_002370. Alternatively: ATP + UTP + L-Glutamine + H2O <=> ADP + Orthophosphate + CTP + L-Glutamate (R00573, EC 6.3.4.2). Catalysed by CTP synthase: OTK00_002370.
(4) CTP <=> CDP. Reaction R00570. No gene is listed for this step.

Pyrimidine deoxyribonucleotide biosynthesis, UDP => dTTP (module M00938, partly present):
(1) UDP <=> dUDP. Reaction R02018. No gene is listed for this step.
(2) dUDP <=> dUTP. Reaction R02331. No gene is listed for this step.
(3) dUTP => dUMP. dUTP + H2O <=> dUMP + Diphosphate (R02100, EC 3.6.1.23). Catalysed by dUTP diphosphatase: dut (OTK00_001137).
(4) dUMP => dTMP. 5,10-Methylenetetrahydrofolate + dUMP + NADPH + H+ <=> Tetrahydrofolate + dTMP + NADP+ (R06613, EC 2.1.1.148). Catalysed by thymidylate synthase (FAD): thyX (OTK00_000640).
(5) dTMP => dTDP. ATP + dTMP <=> ADP + dTDP (R02094, EC 2.7.4.9). Catalysed by dTMP kinase: tmk (OTK00_000415).
(6) dTDP <=> dTTP. Reaction R02093. No gene is listed for this step.

Further reactions:
- Inosine <=> Hypoxanthine. Inosine + Orthophosphate <=> Hypoxanthine + alpha-D-Ribose 1-phosphate (R01863, EC 2.4.2.1). Catalysed by purine-nucleoside phosphorylase: OTK00_000831.
- Guanosine <=> Guanine. Guanosine + Orthophosphate <=> Guanine + alpha-D-Ribose 1-phosphate (R02147, EC 2.4.2.1). Catalysed by purine-nucleoside phosphorylase: OTK00_000831.
- Adenine <=> AMP. AMP + Diphosphate <=> Adenine + 5-Phospho-alpha-D-ribose 1-diphosphate (R00190, EC 2.4.2.7). Catalysed by adenine phosphoribosyltransferase: OTK00_000699.
- Hypoxanthine => IMP. IMP + Diphosphate <=> Hypoxanthine + 5-Phospho-alpha-D-ribose 1-diphosphate (R01132, EC 2.4.2.8). Catalysed by hypoxanthine phosphoribosyltransferase: hpt (OTK00_002024).
- dGTP => Deoxyguanosine. dGTP + H2O <=> Deoxyguanosine + Triphosphate (R01856, EC 3.1.5.1). Catalysed by dGTPase: OTK00_000551.
- Deoxyguanosine <=> Guanine. Deoxyguanosine + Orthophosphate <=> Guanine + 2-Deoxy-D-ribose 1-phosphate (R01969, EC 2.4.2.1). Catalysed by purine-nucleoside phosphorylase: OTK00_000831.
- Guanine => GMP. GMP + Diphosphate <=> Guanine + 5-Phospho-alpha-D-ribose 1-diphosphate (R01229, EC 2.4.2.8). Catalysed by hypoxanthine phosphoribosyltransferase: hpt.
- dGMP <=> dGDP. ATP + dGMP <=> ADP + dGDP (R02090, EC 2.7.4.8). Catalysed by guanylate kinase: gmk.
- Uracil => UMP. UMP + Diphosphate <=> Uracil + 5-Phospho-alpha-D-ribose 1-diphosphate (R00966, EC 2.4.2.9). Catalysed by uracil phosphoribosyltransferase: upp (OTK00_002032); pyrimidine operon attenuation protein / uracil phosphoribosyltransferase: pyrR (OTK00_001264).
- Uridine => UMP. ATP + Uridine <=> ADP + UMP (R00964, EC 2.7.1.48). Catalysed by uridine kinase: OTK00_000447.
- Uridine => UMP. GTP + Uridine <=> GDP + UMP (R00968, EC 2.7.1.48). Catalysed by uridine kinase: OTK00_000447.
- Uridine <=> Uracil. Uridine + Orthophosphate <=> Uracil + alpha-D-Ribose 1-phosphate (R01876, EC 2.4.2.2). Catalysed by pyrimidine-nucleoside phosphorylase: OTK00_000828.
- Cytidine => CMP. ATP + Cytidine <=> ADP + CMP (R00513, EC 2.7.1.48). Catalysed by uridine kinase: OTK00_000447.
- CMP <=> CDP. ATP + CMP <=> ADP + CDP (R00512, EC 2.7.4.25). Catalysed by CMP/dCMP kinase: cmk (OTK00_001301).
- Cytidine => CMP. GTP + Cytidine <=> GDP + CMP (R00517, EC 2.7.1.48). Catalysed by uridine kinase: OTK00_000447.
- Cytidine => Uridine. Cytidine + H2O <=> Uridine + Ammonia (R01878, EC 3.5.4.5). Catalysed by cytidine deaminase: cdd (OTK00_000826).
- Cytidine <=> Cytosine. Cytidine + Orthophosphate <=> Cytosine + alpha-D-Ribose 1-phosphate (R02296, EC 2.4.2.2). Catalysed by pyrimidine-nucleoside phosphorylase: OTK00_000828.
- dCMP => dUMP. dCMP + H2O <=> dUMP + Ammonia (R01663, EC 3.5.4.12). Catalysed by dCMP deaminase: OTK00_002031.
- dUMP => dUDP. ATP + dUMP <=> ADP + dUDP (R02098, EC 2.7.4.9). Catalysed by dTMP kinase: tmk.
- dCMP <=> dCDP. ATP + dCMP <=> ADP + dCDP (R01665, EC 2.7.4.25). Catalysed by CMP/dCMP kinase: cmk.
- Deoxycytidine => Deoxyuridine. Deoxycytidine + H2O <=> Deoxyuridine + Ammonia (R02485, EC 3.5.4.5). Catalysed by cytidine deaminase: cdd.
- Thymidine <=> Thymine. Thymidine + Orthophosphate <=> Thymine + 2-Deoxy-D-ribose 1-phosphate (R01570, EC 2.4.2.2). Catalysed by pyrimidine-nucleoside phosphorylase: OTK00_000828.
- dTTP => dTMP. dTTP + H2O <=> dTMP + Diphosphate (R11323, EC 3.6.1.9, 3.6.1.-). Catalysed by nucleoside triphosphate diphosphatase: mazG (OTK00_002018); nucleoside triphosphate pyrophosphatase: OTK00_001329.
- Adenosine <=> Adenine. Adenosine + Orthophosphate <=> Adenine + alpha-D-Ribose 1-phosphate (R01561, EC 2.4.2.1). Catalysed by purine-nucleoside phosphorylase: OTK00_000831.
- Xanthine => Xanthosine 5'-phosphate. Xanthosine 5'-phosphate + Diphosphate <=> Xanthine + 5-Phospho-alpha-D-ribose 1-diphosphate (R02142, EC 2.4.2.8). Catalysed by hypoxanthine phosphoribosyltransferase: hpt.
- Xanthosine <=> Xanthine. Xanthosine + Orthophosphate <=> Xanthine + alpha-D-Ribose 1-phosphate (R02297, EC 2.4.2.1). Catalysed by purine-nucleoside phosphorylase: OTK00_000831.
- ATP => AMP. ATP + H2O <=> AMP + Diphosphate (R00087, EC 3.6.1.9). Catalysed by nucleoside triphosphate diphosphatase: mazG.
- ATP => dATP. ATP + Formate <=> dATP + CO2 + H2O (R11634, EC 1.1.98.6). Catalysed by ribonucleoside-triphosphate reductase (formate): OTK00_000483.
- GTP => GMP. GTP + H2O <=> GMP + Diphosphate (R00426, EC 3.6.1.9). Catalysed by nucleoside triphosphate diphosphatase: mazG.
- GTP => dGTP. GTP + Formate <=> dGTP + CO2 + H2O (R11633, EC 1.1.98.6). Catalysed by ribonucleoside-triphosphate reductase (formate): OTK00_000483.
- UTP => UMP. UTP + H2O <=> UMP + Diphosphate (R00662, EC 3.6.1.9, 3.6.1.-). Catalysed by nucleoside triphosphate diphosphatase: mazG; nucleoside triphosphate pyrophosphatase: OTK00_001329.
- UTP => dUTP. UTP + Formate <=> dUTP + CO2 + H2O (R11635, EC 1.1.98.6). Catalysed by ribonucleoside-triphosphate reductase (formate): OTK00_000483.
- CTP => CMP. CTP + H2O <=> CMP + Diphosphate (R00515, EC 3.6.1.9, 3.6.1.-). Catalysed by nucleoside triphosphate diphosphatase: mazG; nucleoside triphosphate pyrophosphatase: OTK00_001329.
- CTP => dCTP. CTP + Formate <=> dCTP + CO2 + H2O (R11636, EC 1.1.98.6). Catalysed by ribonucleoside-triphosphate reductase (formate): OTK00_000483.
- XTP => Xanthosine 5'-phosphate. XTP + H2O <=> Xanthosine 5'-phosphate + Diphosphate (R02720, EC 3.6.1.66). Catalysed by XTP/dITP diphosphohydrolase: OTK00_000691.
- dITP => 2'-Deoxyinosine 5'-phosphate. dITP + H2O <=> 2'-Deoxyinosine 5'-phosphate + Diphosphate (R03531, EC 3.6.1.66). Catalysed by XTP/dITP diphosphohydrolase: OTK00_000691.
- Deoxyinosine <=> Hypoxanthine. Deoxyinosine + Orthophosphate <=> Hypoxanthine + 2-Deoxy-D-ribose 1-phosphate (R02748, EC 2.4.2.1). Catalysed by purine-nucleoside phosphorylase: OTK00_000831.
- dAMP <=> dADP. ATP + dAMP <=> ADP + dADP (R01547, EC 2.7.4.3). Catalysed by adenylate kinase: OTK00_000881.
- Deoxyadenosine <=> Adenine. Deoxyadenosine + Orthophosphate <=> Adenine + 2-Deoxy-D-ribose 1-phosphate (R02557, EC 2.4.2.1). Catalysed by purine-nucleoside phosphorylase: OTK00_000831.
